AGORA2 Streptococcus mutans 4SM1: O-glycan degradation
Organism: Streptococcus mutans 4SM1
5 reactions and 2 genes.

1. GD1b synthase
   CMP-N-acetyl-beta-neuraminate(2-) + ganglioside GM1 ⇌ CMP + GD1b + H+  (cytosol)
   Genes: SMU22_RS01720

2. GD2 synthase
   N-Acetyl-D-galactosaminyl-1,4-beta-N-acetylneuraminyl-2,3-alpha-D- galactosyl-1,4-beta-D-glucosylceramide + CMP-N-acetyl-beta-neuraminate(2-) ⇌ CMP + GD2 + H+  (cytosol)
   Genes: SMU22_RS01720

3. GQ1 synthase
   CMP-N-acetyl-beta-neuraminate(2-) + GT1a ⇌ CMP + GQ1 + H+  (cytosol)
   Genes: SMU22_RS01720

4. GT1b synthase
   CMP-N-acetyl-beta-neuraminate(2-) + N-acetylneuraminosyl-D-galactosyl-N-acetyl-D-galactosaminyl-(N-acetylneuraminosyl)-D-galactosyl-D-glucosylceramide dianion ⇌ CMP + GT1b + H+  (cytosol)
   Genes: SMU22_RS01720

5. Sialidase, Cytosol (Neu2)
   GT1b + H2O → N-acetylneuraminate + GD1b  (cytosol)
   Genes: SMU22_RS06265